Methane metabolism in an organism or community that the file does not name
Subsystem of 1496.3075.PATRIC.KEGGprot.bhi (csbl/cdifficile_diet_interactions), a genome-scale metabolic model of an organism or community that the file does not name. It holds 14 reactions and 28 genes.
The model file names no subsystems; reactions are grouped by the subsystem or pathway that their identifiers have in BiGG, VMH, KEGG or MetaCyc, so a group may be only a fragment of its pathway.
Gene identifiers with a prefix, such as ast:Asulf_00165, appear to be sequence matches in KEGG and can belong to other species.

reaction | equation | compartment | EC | gene rule | PMID
rxn03644_c: D-Arabino-Hex-3-Ulose-6-Phosphate Isomerase | D-arabino-6-Phospho-hex-3-ulose ⇌ D-fructose-6-phosphate | cytosol | 5.3.1.27 | ast:Asulf_00165 or mfv:Mfer_1158 | -
rxn34257_c: Phosphofructokinase | ATP + D-fructose-6-phosphate ⇌ D-fructose-1,6-bisphosphate + ADP + H+ | cytosol | 2.7.1.11 | cdf:CD630_33950 or cdf:CD630_31100 or pdc:CDIF630_03359 | -
rxn31335_c: Fructose-Bisphosphate Aldolase, Putative | Glycerone-phosphate + Glyceraldehyde3-phosphate ⇌ D-fructose-1,6-bisphosphate | cytosol | 4.1.2.13 | cdc:CD196_0388 or cdc:CD196_2932 | -
rxn31218_c: Fructose-1,6-Bisphosphatase, Putative / D-Fructose-1,6-Bisphosphate 1-Phosphohydrolase, Putative / Fbpase, Putative | H2O + D-fructose-1,6-bisphosphate ⇌ Phosphate + D-fructose-6-phosphate | cytosol | 3.1.3.11 | cdc:CD196_1051 | -
rxn33380_c: carbon-monoxide,water:ferredoxin oxidoreductase | CO2 + 3 H+ + Reducedferredoxin ⇌ H2O + CO + Oxidizedferredoxin | cytosol | 1.2.7.4 | cdf:CD630_01750 or dhy:DESAM_22496 or cdf:CD630_01740 or twi:Thewi_0374 or cdc:CD196_0661 | -
rxn15962_c: Carbon Monoxide Dehydrogenase/Acetyl-Coa Synthase (Codh/Acs) | 5-Methyl-H4MPT + CoA + CO → H4MPT + Acetyl-CoA + H+ | cytosol | 1.2.7.4, 1.2.99.2, 2.1.1.- | cdf:CD630_07250 or cdf:CD630_07260 | -
rxn15964_c: 5,10-methylenetetrahydromethanopterin:glycine hydroxymethyltransferase | L-Serine + H4MPT ⇌ 5,10-Methylenetetrahydromethanopterin + H2O + Glycine | cytosol | 2.1.2.-, 2.1.2.1 | cdf:CD630_28340 or cdf:CD630_27260 | -
rxn16845_c: dimethylamine:5-hydroxybenzimidazolylcobamide Co-methyltransferase | (CH3)2NH + CoM ⇌ Methyl CoM + Methanamine | cytosol | 2.1.1.249 | psor:RSJ16_09065 | -
rxn01160_c: Methylamine:L-glutamate N-methyltransferase | Methanamine + L-Glutamate ⇌ N-Methyl-L-glutamate + NH3 | cytosol | 2.1.1.21 | pdc:CDIF630_00947 | -
rxn07849_c: rxn07849 | Formylmethanofuran + H2O ⇌ Methanofuran + Formate | cytosol | 1.2.99.5 | pdc:CDIF630_00293 or dfl:DFE_1350 or afg:AFULGI_00004370 | -
rxn33750_c: Formate dehydrogenase (NADP+) | NADP + Formate → NADPH + CO2 | cytosol | 1.17.1.10, 1.2.1.43 | psel:GM415_12865 or chy:CHY_0733 | -
rxn16235_c: (2S)-Lactyl-2-Diphospho-5'-Guanosine:7,8-Didemethyl-8-Hydroxy-5-Deazariboflavin Lactylphosphotransferase | 7,8-didemethyl-8-hydroxy-5-deazariboflavin + lactyl-(2)-diphospho-(5')-guanosine → 10-[(2S,3S,4R)-5-{[(1S)-1-carboxylatoethyl phosphonato]oxy}-2,3,4-trihydroxypentyl]-8-hydroxy- 2,4-dioxo-2H,3H,4H,10H-pyrimido[4,5-b]quinolin-3-ide + H+ + GMP | cytosol | 2.7.8.28 | mfv:Mfer_0319 | -
rxn16236_c: L-glutamate:coenzyme F420-0 ligase (GDP-forming) | 10-[(2S,3S,4R)-5-{[(1S)-1-carboxylatoethyl phosphonato]oxy}-2,3,4-trihydroxypentyl]-8-hydroxy- 2,4-dioxo-2H,3H,4H,10H-pyrimido[4,5-b]quinolin-3-ide + L-Glutamate + GTP → Coenzyme F420-1 + Phosphate + GDP + H+ | cytosol | 6.3.2.31 | mst:Msp_1402 or rxy:Rxyl_0973 or kbs:EPA93_18905 | -
rxn16237_c: L-glutamate:coenzyme F420-1 ligase (GDP-forming) | Coenzyme F420-1 + L-Glutamate + GTP → GDP + Coenzyme F420 + Phosphate + H+ | cytosol | 6.3.2.34 | mst:Msp_1402 or rxy:Rxyl_0973 or kbs:EPA93_18905 | -